# Cysteine and methionine metabolism - Dactylosporangium vinaceum NRRL B-16293
KEGG pathway dmat00270
Organism: Dactylosporangium vinaceum NRRL B-16293 (Prokaryotes > Bacteria > Actinomycetota > Dactylosporangium)
The steps and any description are KEGG's general ones. This genome's genes are matched to them by orthology.
Class: Metabolism > Amino acid metabolism

Cysteine and methionine are sulfur-containing amino acids. Cysteine is synthesized from serine through different pathways in different organism groups. In bacteria and plants, cysteine is converted from serine (via acetylserine) by transfer of hydrogen sulfide. In animals, methionine-derived homocysteine is used as sulfur source and its condensation product with serine (cystathionine) is converted to cysteine. Cysteine is metabolized to pyruvate in multiple routes. Methionine is an essential amino acid, which animals cannot synthesize. In bacteria and plants, methionine is synthesized from aspartate. S-Adenosylmethionine (SAM), synthesized from methionine and ATP, is a methyl group donor in many important transfer reactions including DNA methylation for regulation of gene expression. SAM may also be used to regenerate methionine in the methionine salvage pathway.

## Methionine biosynthesis, aspartate => homoserine => methionine (module M00017, complete in this genome)
Step 1: L-Aspartate => 4-Phospho-L-aspartate. ATP + L-Aspartate <=> ADP + 4-Phospho-L-aspartate (R00480, EC 2.7.2.4). Catalysed by aspartate kinase: Dmats_45315.
Step 2: 4-Phospho-L-aspartate => L-Aspartate 4-semialdehyde. L-Aspartate 4-semialdehyde + Orthophosphate + NADP+ <=> 4-Phospho-L-aspartate + NADPH + H+ (R02291, EC 1.2.1.11). Catalysed by aspartate-semialdehyde dehydrogenase: Dmats_39305, Dmats_45310.
Step 3: L-Aspartate 4-semialdehyde <=> L-Homoserine. L-Homoserine + NAD+ <=> L-Aspartate 4-semialdehyde + NADH + H+ (R01773, EC 1.1.1.3). Catalysed by homoserine dehydrogenase: Dmats_06715. Alternatively: L-Homoserine + NADP+ <=> L-Aspartate 4-semialdehyde + NADPH + H+ (R01775, EC 1.1.1.3). Catalysed by homoserine dehydrogenase: Dmats_06715.
Step 4: L-Homoserine <=> O-Succinyl-L-homoserine. Succinyl-CoA + L-Homoserine <=> CoA + O-Succinyl-L-homoserine (R01777, EC 2.3.1.46). Catalysed by homoserine O-acetyltransferase/O-succinyltransferase: Dmats_24300.
Step 5: O-Succinyl-L-homoserine => L-Cystathionine. O-Succinyl-L-homoserine + L-Cysteine <=> L-Cystathionine + Succinate (R03260, EC 2.5.1.48). Catalysed by cystathionine gamma-synthase: Dmats_43640.
Step 6: From the product of step 3: L-Homoserine => O-Phospho-L-homoserine. ATP + L-Homoserine <=> ADP + O-Phospho-L-homoserine (R01771, EC 2.7.1.39). Catalysed by homoserine kinase: Dmats_06745.
Step 7: O-Phospho-L-homoserine => L-Cystathionine. Reaction R13363. No gene is listed for this step.
Step 8: L-Cystathionine => L-Homocysteine. L-Cystathionine + H2O <=> L-Homocysteine + Ammonia + Pyruvate (R01286, EC 4.4.1.13). Catalysed by cysteine-S-conjugate beta-lyase: Dmats_18095.
Step 9: L-Homocysteine => L-Methionine. 5-Methyltetrahydrofolate + L-Homocysteine <=> Tetrahydrofolate + L-Methionine (R00946, EC 2.1.1.13). Catalysed by 5-methyltetrahydrofolate--homocysteine methyltransferase: metH (Dmats_31845). Alternatively: 5-Methyltetrahydropteroyltri-L-glutamate + L-Homocysteine <=> Tetrahydropteroyltri-L-glutamate + L-Methionine (R04405, EC 2.1.1.14). Catalysed by 5-methyltetrahydropteroyltriglutamate--homocysteine methyltransferase: Dmats_09985.

## Methionine degradation (module M00035, complete in this genome)
Step 1: L-Methionine => S-Adenosyl-L-methionine. Orthophosphate + Diphosphate + S-Adenosyl-L-methionine <=> ATP + L-Methionine + H2O (R00177, EC 2.5.1.6). Catalysed by S-adenosylmethionine synthetase: metK (Dmats_24385), metK (Dmats_26595), metK (Dmats_36735).
Step 2: S-Adenosyl-L-methionine => S-Adenosyl-L-homocysteine. S-Adenosyl-L-methionine + DNA cytosine <=> S-Adenosyl-L-homocysteine + 5-Methylcytosine in DNA (R04858, EC 2.1.1.37). Catalysed by DNA (cytosine-5)-methyltransferase 1: dcm (Dmats_46285).
Step 3: S-Adenosyl-L-homocysteine => L-Homocysteine. S-Adenosyl-L-homocysteine + H2O <=> Adenosine + L-Homocysteine (R00192, EC 3.13.2.1). Catalysed by adenosylhomocysteinase: Dmats_22870, Dmats_26600, Dmats_43130.
Step 4: L-Serine + L-Homocysteine => L-Cystathionine. L-Serine + L-Homocysteine <=> L-Cystathionine + H2O (R01290, EC 4.2.1.22). Catalysed by cystathionine beta-synthase: Dmats_43685.

## Further reactions
* 5'-Methylthioadenosine => S-Methyl-5-thio-D-ribose 1-phosphate. 5'-Methylthioadenosine + Orthophosphate <=> Adenine + S-Methyl-5-thio-D-ribose 1-phosphate (R01402, EC 2.4.2.28). Catalysed by 5'-methylthioadenosine phosphorylase: Dmats_42845.
* S-Methyl-5-thio-D-ribose 1-phosphate <=> S-Methyl-5-thio-D-ribulose 1-phosphate (R04420, EC 5.3.1.23). Catalysed by methylthioribose-1-phosphate isomerase: mtnA (Dmats_45400).
* L-Cystathionine <=> L-Cysteine. L-Cystathionine + H2O <=> L-Cysteine + Ammonia + 2-Oxobutanoate (R01001, EC 4.4.1.1). Catalysed by cystathionine gamma-lyase: Dmats_07640, Dmats_28655.
* O-Acetyl-L-serine + Hydrogen sulfide => L-Cysteine. O-Acetyl-L-serine + Hydrogen sulfide <=> L-Cysteine + Acetate (R00897, EC 2.5.1.47). Catalysed by cysteine synthase: Dmats_32675.
* Methanethiol => L-Methionine. O-Acetyl-L-homoserine + Methanethiol <=> L-Methionine + Acetate (R00651, EC 2.5.1.49). Catalysed by O-acetylhomoserine (thiol)-lyase: Dmats_24305.
* 5'-Methylthioadenosine => 5'-S-Methyl-5'-thioinosine. 5'-Methylthioadenosine + H2O <=> 5'-S-Methyl-5'-thioinosine + Ammonia (R09660, EC 3.5.4.31). Catalysed by 5-methylthioadenosine/S-adenosylhomocysteine deaminase: Dmats_14575.
* S-Inosyl-L-homocysteine => S-Adenosyl-L-homocysteine. S-Adenosyl-L-homocysteine + H2O <=> S-Inosyl-L-homocysteine + Ammonia (R00193, EC 3.5.4.28). Catalysed by 5-methylthioadenosine/S-adenosylhomocysteine deaminase: Dmats_14575.
* L-Homoserine => O-Acetyl-L-homoserine. Acetyl-CoA + L-Homoserine <=> CoA + O-Acetyl-L-homoserine (R01776, EC 2.3.1.31). Catalysed by homoserine O-acetyltransferase/O-succinyltransferase: Dmats_24300.
* O-Acetyl-L-homoserine => L-Homocysteine. O-Acetyl-L-homoserine + Hydrogen sulfide <=> L-Homocysteine + Acetate (R01287, EC 2.5.1.49). Catalysed by O-acetylhomoserine (thiol)-lyase: Dmats_24305.
* O-Acetyl-L-homoserine => L-Homocysteine. O-Acetyl-L-homoserine + Thiosulfate + Thioredoxin + H+ <=> L-Homocysteine + Sulfite + Thioredoxin disulfide + Acetate (R02026). Catalysed by cystathionine gamma-synthase: Dmats_43640; O-acetylhomoserine (thiol)-lyase: Dmats_24305.
* O-Acetyl-L-homoserine => L-Cystathionine. O-Acetyl-L-homoserine + L-Cysteine <=> L-Cystathionine + Acetate (R03217, EC 2.5.1.48). Catalysed by cystathionine gamma-synthase: Dmats_43640.
* O-Succinyl-L-homoserine => 2-Oxobutanoate. O-Succinyl-L-homoserine + H2O <=> 2-Oxobutanoate + Succinate + Ammonia (R00999, EC 2.5.1.48). Catalysed by cystathionine gamma-synthase: Dmats_43640.
* 2-Oxobutanoate <=> (S)-2-Aminobutanoate. (S)-2-Aminobutanoate + 2-Oxoglutarate <=> 2-Oxobutanoate + L-Glutamate (R10991, EC 2.6.1.42). Catalysed by branched-chain amino acid aminotransferase: Dmats_07450, Dmats_40780, Dmats_45085.
* (S)-2-Aminobutanoate => gamma-L-Glutamyl-L-2-aminobutyrate. ATP + L-Glutamate + (S)-2-Aminobutanoate <=> ADP + Orthophosphate + gamma-L-Glutamyl-L-2-aminobutyrate (R10993, EC 6.3.2.2). Catalysed by glutamate---cysteine ligase: Dmats_23285, egtA (Dmats_34695).
* O-Succinyl-L-homoserine => L-Homocysteine. O-Succinyl-L-homoserine + Hydrogen sulfide <=> L-Homocysteine + Succinate (R01288, EC 2.5.1.48). Catalysed by cystathionine gamma-synthase: Dmats_43640.
* L-Cysteine <=> Pyruvate. L-Cysteine + H2O <=> Hydrogen sulfide + Pyruvate + Ammonia (R00782, EC 4.4.1.1, 4.4.1.13). Catalysed by cystathionine gamma-lyase: Dmats_07640, Dmats_28655; cysteine-S-conjugate beta-lyase: Dmats_18095.
* Mercaptopyruvate => Pyruvate. Mercaptopyruvate + Thioredoxin <=> Hydrogen sulfide + Pyruvate + Thioredoxin disulfide (R03105, EC 2.8.1.2). Catalysed by thiosulfate/3-mercaptopyruvate sulfurtransferase: Dmats_00140, Dmats_03140, Dmats_08565.
* L-Cystine => Thiocysteine. L-Cystine + H2O <=> Pyruvate + Ammonia + Thiocysteine (R02408, EC 4.4.1.1, 4.4.1.13). Catalysed by cystathionine gamma-lyase: Dmats_07640, Dmats_28655; cysteine-S-conjugate beta-lyase: Dmats_18095.
* O-Phospho-L-serine <=> 3-Phosphonooxypyruvate. O-Phospho-L-serine + 2-Oxoglutarate <=> 3-Phosphonooxypyruvate + L-Glutamate (R04173, EC 2.6.1.52). Catalysed by phosphoserine aminotransferase: Dmats_45200.
* 3-Phosphonooxypyruvate <=> 3-Phospho-D-glycerate. 3-Phospho-D-glycerate + NAD+ <=> 3-Phosphonooxypyruvate + NADH + H+ (R01513, EC 1.1.1.95). Catalysed by D-3-phosphoglycerate dehydrogenase / 2-oxoglutarate reductase: serA (Dmats_07440), serA (Dmats_30590).
* O-Phospho-L-serine => L-Cysteine. O-Phospho-L-serine + Hydrogen sulfide <=> L-Cysteine + Orthophosphate (R07274, EC 2.5.1.47). Catalysed by cysteine synthase: Dmats_32675.
* (2R)-3-Sulfolactate <=> 3-Sulfopyruvate. (2R)-3-Sulfolactate + NAD+ <=> 3-Sulfopyruvate + NADH + H+ (R07136, EC 1.1.1.37). Catalysed by malate dehydrogenase: Dmats_23230.

## Modules complete in this genome
* Methionine degradation (M00035)
* Cysteine biosynthesis, homocysteine + serine => cysteine (M00338)
* Methionine biosynthesis, aspartate => homoserine => methionine (M00017)
